CD196 (qBioTurin/EpiCell_CDifficile): Histidine metabolism
Organism: Clostridioides difficile CD196
12 reactions and 11 genes.

reaction | equation | compartment | EC | gene rule | PMID
ATPPRT: ATP phosphoribosyltransferase | ATP + 5-Phospho-alpha-D-ribose 1-diphosphate => Diphosphate + 1-(5-Phosphoribosyl)-ATP | cytosol | 2.4.2.17 | 645462.11.peg.1484 and 645462.11.peg.1485 | -
PRATPP: phosphoribosyl-ATP pyrophosphatase | H2O + 1-(5-Phosphoribosyl)-ATP => H+ + Diphosphate + 1-(5-Phosphoribosyl)-AMP | cytosol | 3.6.1.31 | 645462.11.peg.1491 and 645462.11.peg.1491 | -
PRAMPC: phosphoribosyl-AMP cyclohydrolase | H2O + 1-(5-Phosphoribosyl)-AMP => 1-(5-Phosphoribosyl)-5-[(5-phosphoribosylamino)methylideneamino]imidazole-4-carboxamide | cytosol | 3.5.4.19 | 645462.11.peg.1491 and 645462.11.peg.1491 | -
PRMICI: 1-(5-phosphoribosyl)-5-[(5-phosphoribosylamino)methylideneamino)imidazole-4-carboxamide isomerase | 1-(5-Phosphoribosyl)-5-[(5-phosphoribosylamino)methylideneamino]imidazole-4-carboxamide <=> 5-[(5-phospho-1-deoxyribulos-1-ylamino)methylideneamino]-1-(5-phosphoribosyl)imidazole-4-carboxamide | cytosol | 5.3.1.16 | 645462.11.peg.1489 | -
IG3PS: Imidazole-glycerol-3-phosphate synthase | L-glutamine + 5-[(5-phospho-1-deoxyribulos-1-ylamino)methylideneamino]-1-(5-phosphoribosyl)imidazole-4-carboxamide => H+ + L-glutamate(1-) + 5-Amino-1-(5-Phospho-D-ribosyl)imidazole-4-carboxamide + D-erythro-1-(Imidazol-4-yl)glycerol 3-phosphate | cytosol | 2.4.2.-, 4.1.3.-, 4.3.2. | 645462.11.peg.1488 | -
IGPDH: imidazoleglycerol-phosphate dehydratase | D-erythro-1-(Imidazol-4-yl)glycerol 3-phosphate => H2O + 3-(Imidazol-4-yl)-2-oxopropyl phosphate | cytosol | 4.2.1.19 | 645462.11.peg.1487 | -
HSTPTr: Histidinol-phosphate aminotransferase (EC 2.6.1.9) | 2-Oxoglutarate + L-Histidinol phosphate <=> L-glutamate(1-) + 3-(Imidazol-4-yl)-2-oxopropyl phosphate | cytosol | 2.6.1.9 | 645462.11.peg.1486 | -
HISTP: histidinol-phosphatase | H2O + L-Histidinol phosphate => phosphate + L-Histidinol | cytosol | 3.1.3.15 | 645462.11.peg.2183 or 645462.11.peg.726 | -
HISTD: histidinol dehydrogenase | 2 NAD+ + H2O + L-Histidinol => 3 H+ + 2 NADH + L-histidine | cytosol | 1.1.1.23 | 645462.11.peg.1593 | -
HISTDOX: L-histidinol:NAD+ oxidoreductase | NAD+ + L-Histidinol <=> H+ + NADH + L-Histidinal | cytosol | - | 645462.11.peg.1593 | -
HISTLOX: L-histidinal:NAD+ oxidoreductase | NAD+ + H2O + L-Histidinal => 2 H+ + NADH + L-histidine | cytosol | - | 645462.11.peg.1593 | -
IMACTD: Imidazole acetaldeyde dehydrogenase | NAD+ + H2O + imidazole-4-acetaldehyde => 2 H+ + NADH + imidazol-4-ylacetate | cytosol | 1.2.1.3 | 645462.11.peg.2199 | -